Organism: Caenorhabditis elegans
Category: Metabolite Pathway / Metabolic

Summary
Phosphatidylcholines (PC) are a class of phospholipids that incorporate a phosphocholine headgroup into a diacylglycerol backbone. They are the most abundant phospholipid in eukaryotic cell membranes and has both structural and signalling roles. In eukaryotes, there exist two phosphatidylcholine biosynthesis pathways: the Kennedy pathway and the methylation pathway. The Kennedy pathway begins with the direct phosphorylation of free choline into phosphocholine followed by conversion into CDP-choline and subsequently phosphatidylcholine. It is the major synthesis route in animals. In the visualization, all enzymes that are dark green in colour are membrane-localized. The first reaction of the Kennedy pathway involves the cytosol-localized enzyme choline/ethanolamine kinase catalyzing the conversion of choline into phosphocholine. Second, choline-phosphate cytidylyltransferase, localized to the endoplasmic reticulum membrane, catalyzes the conversion of phosphocholine to CDP-choline. Last, choline/ethanolaminephosphotransferase catalyzes phosphatidylcholine biosynthesis from CDP-choline. It requires either magnesium or manganese ions as cofactors. A parallel Kennedy pathway forms phosphatidylethanolamine from ethanolamine. Phosphatidylethanolamines (PE) are a class of phospholipids that incorporate a phosphoric acid headgroup into a diacylglycerol backbone. They are the second most abundant phospholipid in eukaryotic cell membranes, and contrary to phosphatidylcholine, they are concentrated with phosphatidylserine in the cell membrane's inner leaflet. Phosphatidylethanolamine is also synthesized from phosphatidylserine at the mitochondrial inner membrane by phosphatidylserine decarboxylase. Phosphatidylserine, itself, is synthesized using a base-exchange reaction with phosphatidylcholine. This reaction is catalyzed by phosphatidylserine synthase which is located in the endoplasmic reticulum membrane.

Reactions
1. Ethanolamine + Adenosine triphosphate => Adenosine diphosphate + Hydrogen Ion + O-Phosphoethanolamine; catalysed by Putative choline kinase B3 (ckb-3); EC 2.7.1.82
2. Cytidine triphosphate + O-Phosphoethanolamine => CDP-Ethanolamine + Pyrophosphate; catalysed by Phosphocholine CYtidylylTransferase (pcyt-2.1); EC 2.7.7.14
3. CDP-Ethanolamine + DG(i-15:0/20:0/0:0) => Cytidine monophosphate + PE(i-15:0/20:0); catalysed by Choline/EthanolaminePhosphoTransferase (cept-1)
4. Transport: PE(i-15:0/20:0) [Endoplasmic Reticulum Membrane] => PE(i-15:0/20:0) [Mitochondrial Inner Membrane]
5. Transport: PS(i-15:0/20:0) [Endoplasmic Reticulum Membrane] => PS(i-15:0/20:0) [Mitochondrial Inner Membrane]
6. PS(i-15:0/20:0) => PE(i-15:0/20:0) + Carbon dioxide; catalysed by Phosphatidylserine decarboxylase proenzyme, mitochondrial (psd-1)
7. DG(i-15:0/20:0/0:0) + CDP-Choline => Cytidine monophosphate + Hydrogen Ion + PC(i-15:0/20:0); catalysed by Choline/EthanolaminePhosphoTransferase (cept-1)
8. PC(i-15:0/20:0) + L-Serine => PS(i-15:0/20:0) + Choline; catalysed by PhosphatidylSerine SYnthase (pssy-1); EC 2.7.8.-
9. Choline + Adenosine triphosphate => Adenosine diphosphate + Phosphorylcholine; catalysed by Putative choline kinase B3 (ckb-3)
10. Cytidine triphosphate + Phosphorylcholine => CDP-Choline + Pyrophosphate; catalysed by Putative choline-phosphate cytidylyltransferase (pcyt-1); EC 2.7.7.15

Proteins
PhosphatidylSerine SYnthase (pssy-1, Q09643); Phosphocholine CYtidylylTransferase (pcyt-2.1, X5LPX5); Putative choline-phosphate cytidylyltransferase (pcyt-1, P49583); Phosphatidylserine decarboxylase proenzyme, mitochondrial (psd-1, Q10949); Choline/EthanolaminePhosphoTransferase (cept-1, G5EC09); Putative choline kinase B3 (ckb-3, P46560)

Metabolites
Adenosine diphosphate; Adenosine triphosphate; CDP-Choline; CDP-Ethanolamine; Carbon dioxide; Choline; Cytidine monophosphate; Cytidine triphosphate; DG(i-15:0/20:0/0:0); Ethanolamine; Hydrogen Ion; L-Serine; O-Phosphoethanolamine; PC(i-15:0/20:0); PE(i-15:0/20:0); PS(i-15:0/20:0); Phosphorylcholine; Pyrophosphate

References
PMID 28978773, PMID 26121959, PMID 9851916, PMID 12758145

Pathway: Phosphatidylcholine/Phosphatidylethanolamine Biosynthesis PC(i-15:0/20:0) | PE(i-15:0/20:0) (SMP0100149, PW101176)